Streptomyces albus (jmcamza/biotech-strains-gems): Galactose metabolism
Organism: Streptomyces albus
4 reactions and 3 genes.
The model file names no subsystems; reactions are grouped by the subsystem or pathway that their identifiers have in BiGG, VMH, KEGG or MetaCyc, so a group may be only a fragment of its pathway.

- Alpha-D-Galactose 1-phosphate + H+ + UTP <=> Diphosphate + UDPgalactose in the cytosol. Galactose 1 phosphate uridylyltransferase (EC 2.7.7.64), encoded by WP_040252509.1.
- H2O + Raffinose => D-Galactose + Sucrose in the cytosol. Raffinose galactohydrolase (EC 3.2.1.22), encoded by WP_040252505.1.
- H2O + Tryptophanyl-beta-D-glucuronide => D-Glucuronate + H+ + L-Tryptophan in the cytosol. Beta-glucuronidase (tryptophanyl), encoded by WP_040246786.1.
- L-Tryptophan + UDP-D-glucuronate <=> UDP + Tryptophanyl-beta-D-glucuronide in the cytosol. Glucuronosyltransferase (tryptophanyl), no gene assigned.

Genes: WP_040252509.1, WP_040246786.1, WP_040252505.1